superpathway of chorismate metabolism in Lactobacillus helveticus
Subsystem of Lactobacillus helveticus strain 459_LHEL (Tjmoutinho/Lactobacillus), a genome-scale metabolic model of Lactobacillus helveticus. It holds 3 reactions and 1 gene.
The model file names no subsystems; reactions are grouped by the subsystem or pathway that their identifiers have in BiGG, VMH, KEGG or MetaCyc, so a group may be only a fragment of its pathway.

1. GTP 7,8-8,9-dihydrolase (rxn00299_c), EC 3.5.4.16
   H2O + GTP → Formate + H+ + 7,8-Dihydroneopterin 3'-triphosphate  (cytosol)
   Genes: 1587_._24_._peg_._1501

2. 1,4-dihydroxy-2-naphthoate octaprenyltransferase (rxn08333_c), EC 2.5.1.74
   1-4-Dihydroxy-2-naphthoate + Farnesylfarnesylgeraniol → CO2 + PPi + 2-Demethylmenaquinol 8  (cytosol)

3. S-adenosylmethione:2-demthylmenaquinole methyltransferase (menaquinone 8) (rxn08130_c), EC 2.1.1.163
   S-Adenosyl-L-methionine + 2-Demethylmenaquinol 8 → S-Adenosyl-homocysteine + H+ + Menaquinol 8  (cytosol)